One subsystem of Polaromonas sp. JS666 SEED model (ModelSEED/ProjectNotebooks), a genome-scale metabolic model of Polaromonas sp. JS666: 7 reactions and 13 genes.

1. Phosphoenolpyruvate:D-erythrose-4-phosphate, EC 2.5.1.54
   H2O + Phosphoenolpyruvate + D-Erythrose4-phosphate → Phosphate + H+ + DAHP  (cytosol)
   Genes: (peg.2548) or (peg.2814) or (peg.3311)

2. 2-Dehydro-3-deoxy-D-arabino-heptonate 7-phosphate phosphate-lyase, EC 4.2.3.4
   DAHP → Phosphate + H+ + 5-Dehydroquinate  (cytosol)
   Genes: peg.3147

3. 3-Dehydroquinate hydro-lyase, EC 4.2.1.10
   5-Dehydroquinate → H2O + 3-Dehydroshikimate  (cytosol)
   Genes: peg.1099

4. Shikimate:NADP+ 5-oxidoreductase, EC 1.1.1.25
   NADP + Shikimate ⇌ NADPH + H+ + 3-Dehydroshikimate  (cytosol)
   Genes: (peg.1097) or (peg.1105) or (peg.2757) or (peg.3318)

5. ATP:shikimate 3-phosphotransferase, EC 2.7.1.71
   ATP + Shikimate ⇌ ADP + 3-phosphoshikimate  (cytosol)
   Genes: (peg.220) or (peg.3148)

6. Phosphoenolpyruvate:3-phosphoshikimate, EC 2.5.1.19
   Phosphoenolpyruvate + 3-phosphoshikimate ⇌ Phosphate + H+ + 5-O--1-Carboxyvinyl-3-phosphoshikimate  (cytosol)
   Genes: peg.2816

7. 5-O-(1-Carboxyvinyl)-3-phosphoshikimate phosphate-lyase, EC 4.2.3.5
   5-O--1-Carboxyvinyl-3-phosphoshikimate → Phosphate + H+ + Chorismate  (cytosol)
   Genes: peg.2762

Genes: peg.2816, peg.3147, peg.2548, peg.2814, peg.3311, peg.220, peg.3148, peg.1097, peg.1105, peg.2757, peg.3318, peg.1099, peg.2762

Subsystem: Common Pathway For Synthesis of Aromatic Compounds (DAHP synthase to chorismate)